Gut microbiome atlas model msp_1168: Pentose phosphate pathway
Organism: Peptoniphilus harei (metagenomic species pangenome msp_1168)
7 reactions.
The model file names no subsystems; reactions are grouped by the subsystem or pathway that their identifiers have in BiGG, VMH, KEGG or MetaCyc, so a group may be only a fragment of its pathway.

1. D-Ribose 1,5-phosphomutase (rxn00778), EC 5.4.2.2, 5.4.2.7
   Ribose 1-phosphate <-> ribose-5-phosphate  (cytosol)

2. ATP:D-ribose-5-phosphate pyrophosphotransferase (rxn00770), EC 2.7.6.1
   ATP + ribose-5-phosphate -> AMP + PRPP  (cytosol)

3. D-Ribose-5-phosphate ketol-isomerase (rxn00777), EC 5.3.1.6
   ribose-5-phosphate <-> D-Ribulose5-phosphate  (cytosol)

4. D-Ribulose-5-phosphate 3-epimerase (rxn01116), EC 5.1.3.1
   D-Ribulose5-phosphate <-> D-Xylulose5-phosphate  (cytosol)

5. 2-Deoxy-D-ribose-5-phosphate acetaldehyde-lyase (rxn00784), EC 4.1.2.4
   deoxyribose-5-phosphate <-> Acetaldehyde + Glyceraldehyde3-phosphate  (cytosol)

6. Sedoheptulose-7-phosphate:D-glyceraldehyde-3-phosphate (rxn01200), EC 2.2.1.1
   Glyceraldehyde3-phosphate + Sedoheptulose7-phosphate -> ribose-5-phosphate + D-Xylulose5-phosphate  (cytosol)

7. D-gluconate:NADP+ oxidoreductase (rxn01277), EC 1.1.1.215
   NADPH + H+ + 2-Dehydro-D-gluconate -> NADP + GLCN  (cytosol)